mCADHealthy (ssbio/Alveolar-Macrophage): Exchange and demand reactions
Organism: an organism or community that the file does not name
733 reactions.

Boundary reactions, cytosol, both ways: 'MAM01965e[e]'; 'MAM02387e[e]'; 'MAM02389e[e]'; 'MAM02125e[e]'; 'MAM02184e[e]'; 'MAM02360e[e]'; 'MAM02426e[e]'; 'MAM02471e[e]'; 'MAM02724e[e]'; 'MAM02993e[e]'; 'MAM03089e[e]'; 'MAM03135e[e]'; 'MAM02040e[e]'; 'MAM02630e[e]'; 'MAM01596e[e]'; 'MAM01307e[e]'; 'MAM01369e[e]'; 'MAM01975e[e]'; 'MAM03101e[e]'; 'MAM01628e[e]'; 'MAM01365e[e]'; 'MAM01986e[e]'; 'MAM02770e[e]'; 'MAM02896e[e]'; 'MAM01370e[e]'; 'MAM01974e[e]'; 'MAM02751e[e]'; 'MAM02578e[e]'; 'MAM02946e[e]'; 'MAM03120e[e]'; 'MAM01821e[e]'; 'MAM02519e[e]'; 'MAM02046e[e]'; 'MAM02039e[e]'; 'MAM02200e[e]'; 'MAM01413e[e]'; 'MAM01513e[e]'; 'MAM01983e[e]'; 'MAM01252e[e]'; 'MAM02658e[e]'; 'MAM02949e[e]'; 'MAM00970e[e]'; 'MAM01736e[e]'; 'MAM02617e[e]'; 'MAM01107e[e]'; 'MAM01290e[e]'; 'MAM01822e[e]'; 'MAM01641e[e]'; 'MAM01638e[e]'; 'MAM01796e[e]'; 'MAM01100e[e]'; 'MAM02754e[e]'; 'MAM00536e[e]'; 'MAM02983e[e]'; 'MAM02985e[e]'; 'MAM02049e[e]'; 'MAM01401e[e]'; 'MAM01400e[e]'; 'MAM02054e[e]'; 'MAM02278e[e]'; 'MAM02237e[e]'; 'MAM02288e[e]'; 'MAM02303e[e]'; 'MAM01517e[e]'; 'MAM01525e[e]'; 'MAM01533e[e]'; 'MAM01543e[e]'; 'MAM01554e[e]'; 'MAM02141e[e]'; 'MAM02139e[e]'; 'MAM01652e[e]'; 'MAM02672e[e]'; 'MAM02510e[e]'; 'MAM01786e[e]'; 'MAM01253e[e]'; 'MAM02819e[e]'; 'MAM00157e[e]'; 'MAM02403e[e]'; 'MAM01716e[e]'; 'MAM02453e[e]'; 'MAM01840e[e]'; 'MAM01910e[e]'; 'MAM01288e[e]'; 'MAM02586e[e]'; 'MAM02842e[e]'; 'MAM02817e[e]'; 'MAM02680e[e]'; 'MAM01830e[e]'; 'MAM02834e[e]'; 'MAM02174e[e]'; 'MAM02588e[e]'; 'MAM01442e[e]'; 'MAM01327e[e]'; 'MAM01330e[e]'; 'MAM01935e[e]'; 'MAM02193e[e]'; 'MAM01368e[e]'; 'MAM02982e[e]'; 'MAM02145e[e]'; 'MAM02136e[e]'; 'MAM02661e[e]'; 'MAM01438e[e]'; 'MAM02394e[e]'; 'MAM01962e[e]'; 'MAM02885e[e]'; 'MAM00626e[e]'; 'MAM00549e[e]'; 'MAM01588e[e]'; 'MAM01758e[e]'; 'MAM00266e[e]'; 'MAM00267e[e]'; 'MAM00268e[e]'; 'MAM00269e[e]'; 'MAM00648e[e]'; 'MAM02354e[e]'; 'MAM01433e[e]'; 'MAM01070e[e]'; 'MAM02691e[e]'; 'MAM01115e[e]'; 'MAM02692e[e]'; 'MAM02118e[e]'; 'MAM02119e[e]'; 'MAM02104e[e]'; 'MAM02105e[e]'; 'MAM01256e[e]'; 'MAM02527e[e]'; 'MAM01260e[e]'; 'MAM01279e[e]'; 'MAM01280e[e]'; 'MAM01285e[e]'; 'MAM01289e[e]'; 'MAM01799e[e]'; 'MAM00516e[e]'; 'MAM01306e[e]'; 'MAM01383e[e]'; 'MAM01334e[e]'; 'MAM01339e[e]'; 'MAM01344e[e]'; 'MAM00002e[e]'; 'MAM00580e[e]'; 'MAM01361e[e]'; 'MAM02337e[e]'; 'MAM01397e[e]'; 'MAM01398e[e]'; 'MAM01396e[e]'; 'MAM01419e[e]'; 'MAM01385e[e]'; 'MAM01626e[e]'; 'MAM01445e[e]'; 'MAM01988e[e]'.

Boundary reactions, cytosol, both ways: 'MAM02963e[e]'; 'MAM01987e[e]'; 'MAM02962e[e]'; 'MAM01450e[e]'; 'MAM01587e[e]'; 'MAM01590e[e]'; 'MAM01617e[e]'; 'MAM01619e[e]'; 'MAM01632e[e]'; 'MAM02348e[e]'; 'MAM01615e[e]'; 'MAM01630e[e]'; 'MAM01668e[e]'; 'MAM01666e[e]'; 'MAM01647e[e]'; 'MAM01669e[e]'; 'MAM01655e[e]'; 'MAM01659e[e]'; 'MAM01700e[e]'; 'MAM01695e[e]'; 'MAM01671e[e]'; 'MAM01673e[e]'; 'MAM01765e[e]'; 'MAM00402e[e]'; 'MAM01795e[e]'; 'MAM01789e[e]'; 'MAM01833e[e]'; 'MAM01159e[e]'; 'MAM00097e[e]'; 'MAM01948e[e]'; 'MAM01393e[e]'; 'MAM02016e[e]'; 'MAM02023e[e]'; 'MAM02038e[e]'; 'MAM02027e[e]'; 'MAM02026e[e]'; 'MAM02034e[e]'; 'MAM02037e[e]'; 'MAM02041e[e]'; 'MAM02159e[e]'; 'MAM02161e[e]'; 'MAM02167e[e]'; 'MAM02171e[e]'; 'MAM02170e[e]'; 'MAM01629e[e]'; 'MAM02362e[e]'; 'MAM02364e[e]'; 'MAM02366e[e]'; 'MAM02418e[e]'; 'MAM02369e[e]'; 'MAM02386e[e]'; 'MAM02450e[e]'; 'MAM02452e[e]'; 'MAM02552e[e]'; 'MAM02554e[e]'; 'MAM02583e[e]'; 'MAM02587e[e]'; 'MAM02631e[e]'; 'MAM02147e[e]'; 'MAM02653e[e]'; 'MAM01742e[e]'; 'MAM02783e[e]'; 'MAM02785e[e]'; 'MAM02786e[e]'; 'MAM02789e[e]'; 'MAM02815e[e]'; 'MAM02833e[e]'; 'MAM01744e[e]'; 'MAM02930e[e]'; 'MAM02897e[e]'; 'MAM02936e[e]'; 'MAM02937e[e]'; 'MAM02943e[e]'; 'MAM02945e[e]'; 'MAM01745e[e]'; 'MAM02961e[e]'; 'MAM02673e[e]'; 'MAM02986e[e]'; 'MAM02980e[e]'; 'MAM02997e[e]'; 'MAM02996e[e]'; 'MAM02998e[e]'; 'MAM03001e[e]'; 'MAM03039e[e]'; 'MAM03052e[e]'; 'MAM02967e[e]'; 'MAM02991e[e]'; 'MAM03106e[e]'; 'MAM03114e[e]'; 'MAM03118e[e]'; 'MAM03121e[e]'; 'MAM03123e[e]'; 'MAM03130e[e]'; 'MAM03141e[e]'; 'MAM01291e[e]'; 'MAM01771e[e]'; 'MAM01362e[e]'; 'MAM01371e[e]'; 'MAM01741e[e]'; 'MAM01689e[e]'; 'MAM00094e[e]'; 'MAM01696e[e]'; 'MAM02648e[e]'; 'MAM01778e[e]'; 'MAM01992e[e]'; 'MAM03622e[e]'; 'MAM03623e[e]'; 'MAM02674e[e]'; 'MAM02675e[e]'; 'MAM01432e[e]'; 'MAM02124e[e]'; 'MAM02456e[e]'; 'MAM02385e[e]'; 'MAM00104e[e]'; 'MAM01932e[e]'; 'MAM00656e[e]'; 'MAM02564e[e]'; 'MAM02938e[e]'; 'MAM02646e[e]'; 'MAM02684e[e]'; 'MAM02685e[e]'; 'MAM02715e[e]'; 'MAM02808e[e]'; 'MAM02690e[e]'; 'MAM02939e[e]'; 'MAM02959e[e]'; 'MAM00114e[e]'; 'MAM00135e[e]'; 'MAM00111e[e]'; 'MAM00132e[e]'; 'MAM01784e[e]'; 'MAM02494e[e]'; 'MAM01585e[e]'; 'MAM01451e[e]'; 'MAM00969e[e]'; 'MAM01155e[e]'; 'MAM01623e[e]'; 'MAM01686e[e]'; 'MAM01688e[e]'; 'MAM01984e[e]'; 'MAM01690e[e]'; 'MAM01752e[e]'; 'MAM01753e[e]'; 'MAM01802e[e]'; 'MAM01967e[e]'; 'MAM02185e[e]'; 'MAM01926e[e]'; 'MAM03127e[e]'; 'MAM01605e[e]'; 'MAM01925e[e]'.

Boundary reactions, cytosol, both ways: 'MAM02011e[e]'; 'MAM02008e[e]'; 'MAM02806e[e]'; 'MAM03108e[e]'; 'MAM02794e[e]'; 'MAM02795e[e]'; 'MAM01424e[e]'; 'MAM01747e[e]'; 'MAM02326e[e]'; 'MAM01439e[e]'; 'MAM02965e[e]'; 'MAM02000e[e]'; 'MAM02966e[e]'; 'MAM02004e[e]'; 'MAM02950e[e]'; 'MAM02402e[e]'; 'MAM03129e[e]'; 'MAM02951e[e]'; 'MAM02952e[e]'; 'MAM02839e[e]'; 'MAM02776e[e]'; 'MAM02777e[e]'; 'MAM02778e[e]'; 'MAM02779e[e]'; 'MAM02780e[e]'; 'MAM02781e[e]'; 'MAM02787e[e]'; 'MAM02792e[e]'; 'MAM02444e[e]'; 'MAM01773e[e]'; 'MAM01597e[e]'; 'MAM00866e[e]'; 'MAM02925e[e]'; 'MAM02922e[e]'; 'MAM02920e[e]'; 'MAM02921e[e]'; 'MAM02449e[e]'; 'MAM01387e[e]'; 'MAM01386e[e]'; 'MAM02563e[e]'; 'MAM02562e[e]'; 'MAM01348e[e]'; 'MAM01347e[e]'; 'MAM02446e[e]'; 'MAM02448e[e]'; 'MAM03330e[e]'; 'MAM03525e[e]'; 'MAM00570e[e]'; 'MAM00921e[e]'; 'MAM02318e[e]'; 'MAM02315e[e]'; 'MAM02316e[e]'; 'MAM02570e[e]'; 'MAM02569e[e]'; 'MAM02314e[e]'; 'MAM02317e[e]'; 'MAM02551e[e]'; 'MAM02550e[e]'; 'MAM02429e[e]'; 'MAM02156e[e]'; 'MAM02591e[e]'; 'MAM01924e[e]'; 'MAM01923e[e]'; 'MAM01315e[e]'; 'MAM01321e[e]'; 'MAM00766e[e]'; 'MAM02096e[e]'; 'MAM01583e[e]'; 'MAM01373e[e]'; 'MAM03037e[e]'; 'MAM03164e[e]'; 'MAM01423e[e]'; 'MAM00745e[e]'; 'MAM03621e[e]'; 'MAM03631e[e]'; 'MAM03714e[e]'; 'MAM03715e[e]'; 'MAM02964e[e]'; 'MAM01828e[e]'; 'MAM02871e[e]'; 'MAM01103e[e]'; 'MAM02349e[e]'; 'MAM00990e[e]'; 'MAM02319e[e]'; 'MAM02822e[e]'; 'MAM00788e[e]'; 'MAM02634e[e]'; 'MAM02657e[e]'; 'MAM00105e[e]'; 'MAM02639e[e]'; 'MAM02940e[e]'; 'MAM02411e[e]'; 'MAM02676e[e]'; 'MAM00309e[e]'; 'MAM00670e[e]'; 'MAM02877e[e]'; 'MAM02540e[e]'; 'MAM01087e[e]'; 'MAM00378e[e]'; 'MAM02132e[e]'; 'MAM02413e[e]'; 'MAM02532e[e]'; 'MAM03805e[e]'; 'MAM03806e[e]'; 'MAM03808e[e]'; 'MAM03809e[e]'; 'MAM03810e[e]'; 'MAM03811e[e]'; 'MAM03812e[e]'; 'MAM03813e[e]'; 'MAM03814e[e]'; 'MAM03815e[e]'; 'MAM03816e[e]'; 'MAM03818e[e]'; 'MAM03817e[e]'; 'MAM03819e[e]'; 'MAM03820e[e]'; 'MAM03821e[e]'; 'MAM03822e[e]'; 'MAM03823e[e]'; 'MAM03824e[e]'; 'MAM03826e[e]'; 'MAM03825e[e]'; 'MAM03827e[e]'; 'MAM03828e[e]'; 'MAM03832e[e]'; 'MAM03833e[e]'; 'MAM03834e[e]'; 'MAM03835e[e]'; 'MAM03838e[e]'; 'MAM03839e[e]'; 'MAM03840e[e]'; 'MAM03841e[e]'; 'MAM03842e[e]'; 'MAM03843e[e]'; 'MAM03844e[e]'; 'MAM03846e[e]'; 'MAM03847e[e]'; 'MAM03848e[e]'; 'MAM03855e[e]'; 'MAM03856e[e]'; 'MAM03859e[e]'; 'MAM03860e[e]'; 'MAM03861e[e]'; 'MAM03936e[e]'; 'MAM03937e[e]'; 'MAM03938e[e]'; 'MAM03940e[e]'; 'MAM03939e[e]'; 'MAM03941e[e]'.

Boundary reactions, cytosol, both ways: 'MAM03943e[e]'; 'MAM03942e[e]'; 'MAM03945e[e]'; 'MAM03944e[e]'; 'MAM03946e[e]'; 'MAM03948e[e]'; 'MAM03947e[e]'; 'MAM03949e[e]'; 'MAM03950e[e]'; 'MAM03951e[e]'; 'MAM02517e[e]'; 'MAM02995e[e]'; 'MAM00270e[e]'; 'MAM04075e[e]'; 'MAM04076e[e]'; 'MAM04077e[e]'; 'MAM04078e[e]'; 'MAM04079e[e]'; 'MAM04080e[e]'; 'MAM01074e[e]'; 'MAM01584e[e]'; 'MAM02344e[e]'; 'MAM00128e[e]'; 'MAM02123e[e]'; 'MAM03836e[e]'; 'MAM02832e[e]'; 'MAM02451e[e]'; 'MAM03896e[e]'; 'MAM03411e[e]'; 'MAM03412e[e]'; 'MAM03413e[e]'; 'MAM03414e[e]'; 'MAM03415e[e]'; 'MAM03416e[e]'; 'MAM03435e[e]'; 'MAM03436e[e]'; 'MAM03437e[e]'; 'MAM03438e[e]'; 'MAM03439e[e]'; 'MAM03440e[e]'; 'MAM03441e[e]'; 'MAM03442e[e]'; 'MAM03443e[e]'; 'MAM03444e[e]'; 'MAM03445e[e]'; 'MAM03446e[e]'; 'MAM03447e[e]'; 'MAM03448e[e]'; 'MAM03449e[e]'; 'MAM03450e[e]'; 'MAM03451e[e]'; 'MAM03452e[e]'; 'MAM03453e[e]'; 'MAM03454e[e]'; 'MAM03455e[e]'; 'MAM03456e[e]'; 'MAM03457e[e]'; 'MAM03458e[e]'; 'MAM03459e[e]'; 'MAM03460e[e]'; 'MAM03461e[e]'; 'MAM03462e[e]'; 'MAM03463e[e]'; 'MAM03464e[e]'; 'MAM03465e[e]'; 'MAM03466e[e]'; 'MAM03467e[e]'; 'MAM03468e[e]'; 'MAM03469e[e]'; 'MAM03470e[e]'; 'MAM03471e[e]'; 'MAM03472e[e]'; 'MAM03473e[e]'; 'MAM03474e[e]'; 'MAM03475e[e]'; 'MAM03527e[e]'; 'MAM03528e[e]'; 'MAM03529e[e]'; 'MAM03530e[e]'; 'MAM03531e[e]'; 'MAM03532e[e]'; 'MAM03533e[e]'; 'MAM03534e[e]'; 'MAM03535e[e]'; 'MAM03596e[e]'; 'MAM03597e[e]'; 'MAM03598e[e]'; 'MAM03599e[e]'; 'MAM03600e[e]'; 'MAM03601e[e]'; 'MAM03602e[e]'; 'MAM03603e[e]'; 'MAM03606e[e]'; 'MAM03607e[e]'; 'MAM03608e[e]'; 'MAM03609e[e]'; 'MAM03610e[e]'; 'MAM03611e[e]'; 'MAM03612e[e]'; 'MAM03616e[e]'; 'MAM03617e[e]'; 'MAM03618e[e]'; 'MAM03624e[e]'; 'MAM03625e[e]'; 'MAM03627e[e]'; 'MAM03628e[e]'; 'MAM03632e[e]'; 'MAM03633e[e]'; 'MAM03662e[e]'; 'MAM03663e[e]'; 'MAM03664e[e]'; 'MAM03665e[e]'; 'MAM03666e[e]'; 'MAM03667e[e]'; 'MAM03668e[e]'; 'MAM03669e[e]'; 'MAM03670e[e]'; 'MAM03671e[e]'; 'MAM03672e[e]'; 'MAM03673e[e]'; 'MAM03674e[e]'; 'MAM03675e[e]'; 'MAM03676e[e]'; 'MAM03677e[e]'; 'MAM03678e[e]'; 'MAM03679e[e]'; 'MAM03680e[e]'; 'MAM03693e[e]'; 'MAM03694e[e]'; 'MAM03695e[e]'; 'MAM03696e[e]'; 'MAM03697e[e]'; 'MAM03698e[e]'; 'MAM03699e[e]'; 'MAM03700e[e]'; 'MAM03711e[e]'; 'MAM03712e[e]'; 'MAM03713e[e]'; 'MAM03716e[e]'; 'MAM03717e[e]'; 'MAM03718e[e]'; 'MAM03719e[e]'; 'MAM03720e[e]'; 'MAM03721e[e]'; 'MAM03722e[e]'; 'MAM03723e[e]'; 'MAM03738e[e]'; 'MAM03739e[e]'; 'MAM03740e[e]'; 'MAM03741e[e]'.

Boundary reactions, cytosol, both ways: 'MAM03742e[e]'; 'MAM03743e[e]'; 'MAM03744e[e]'; 'MAM03745e[e]'; 'MAM03746e[e]'; 'MAM03747e[e]'; 'MAM03760e[e]'; 'MAM03761e[e]'; 'MAM03762e[e]'; 'MAM03763e[e]'; 'MAM03764e[e]'; 'MAM03767e[e]'; 'MAM03768e[e]'; 'MAM03769e[e]'; 'MAM03864e[e]'; 'MAM03865e[e]'; 'MAM03866e[e]'; 'MAM03867e[e]'; 'MAM03868e[e]'; 'MAM03869e[e]'; 'MAM03870e[e]'; 'MAM03871e[e]'; 'MAM03872e[e]'; 'MAM03873e[e]'; 'MAM03874e[e]'; 'MAM03875e[e]'; 'MAM03876e[e]'; 'MAM03877e[e]'; 'MAM03878e[e]'; 'MAM03879e[e]'; 'MAM03880e[e]'; 'MAM03881e[e]'; 'MAM03888e[e]'; 'MAM03889e[e]'; 'MAM03890e[e]'; 'MAM03891e[e]'; 'MAM03894e[e]'; 'MAM03895e[e]'; 'MAM03897e[e]'; 'MAM03898e[e]'; 'MAM03899e[e]'; 'MAM03900e[e]'; 'MAM03901e[e]'; 'MAM03902e[e]'; 'MAM03903e[e]'; 'MAM03904e[e]'; 'MAM03905e[e]'; 'MAM03906e[e]'; 'MAM03925e[e]'; 'MAM03926e[e]'; 'MAM03927e[e]'; 'MAM03928e[e]'; 'MAM03929e[e]'; 'MAM03930e[e]'; 'MAM03931e[e]'; 'MAM03983e[e]'; 'MAM03984e[e]'; 'MAM03986e[e]'; 'MAM03987e[e]'; 'MAM03988e[e]'; 'MAM03989e[e]'; 'MAM03990e[e]'; 'MAM03991e[e]'; 'MAM03992e[e]'; 'MAM03993e[e]'; 'MAM03994e[e]'; 'MAM04008e[e]'; 'MAM04009e[e]'; 'MAM04010e[e]'; 'MAM04011e[e]'; 'MAM04012e[e]'; 'MAM04013e[e]'; 'MAM04014e[e]'; 'MAM04015e[e]'; 'MAM04017e[e]'; 'MAM04018e[e]'; 'MAM04019e[e]'; 'MAM04020e[e]'; 'MAM04021e[e]'; 'MAM04022e[e]'; 'MAM04023e[e]'; 'MAM04024e[e]'; 'MAM04025e[e]'; 'MAM04026e[e]'; 'MAM04027e[e]'; 'MAM04028e[e]'; 'MAM04029e[e]'; 'MAM04030e[e]'; 'MAM04031e[e]'; 'MAM04032e[e]'; 'MAM04033e[e]'; 'MAM04034e[e]'; 'MAM04035e[e]'; 'MAM04036e[e]'; 'MAM04037e[e]'; 'MAM04043e[e]'; 'MAM04044e[e]'; 'MAM04045e[e]'; 'MAM04046e[e]'; 'MAM04047e[e]'; 'MAM04048e[e]'; 'MAM04049e[e]'; 'MAM04050e[e]'; 'MAM04051e[e]'; 'MAM04052e[e]'; 'MAM04053e[e]'; 'MAM04054e[e]'; 'MAM04055e[e]'; 'MAM04056e[e]'; 'MAM04062e[e]'; 'MAM04063e[e]'; 'MAM04064e[e]'; 'MAM04065e[e]'; 'MAM04066e[e]'; 'MAM04067e[e]'; 'MAM04068e[e]'; 'MAM04069e[e]'; 'MAM04070e[e]'; 'MAM04071e[e]'; 'MAM04016e[e]'; 'MAM01991e[e]'; 'MAM02579e[e]'; 'MAM02447e[e]'; 'MAM02929e[e]'; 'MAM00240e[e]'; 'MAM10006e[e]'; 'MAM01430e[e]'; 'MAM01644e[e]'; 'MAM03150e[e]'; 'MAM00167e[e]'; 'MAM03777e[e]'; 'MAM02750e[e]'; 'MAM00235e[e]'.